Cardiolipin Biosynthesis CL(10:0/i-12:0/i-18:0/i-24:0) (SMP0180585)

Organism: Homo sapiens
Category: Metabolic

Description:
Cardiolipin (CL) is an important component of the inner mitochondrial membrane where it constitutes about 20% of the total lipid composition. It is essential for the optimal function of numerous enzymes that are involved in mitochondrial energy metabolism (Wikipedia). Cardiolipin biosynthesis occurs mainly in the mitochondria, but there also exists an alternative synthesis route for CDP-diacylglycerol that takes place in the endoplasmic reticulum. This second route may supplement this pathway. All membrane-localized enzymes are coloured dark green in the image. First, dihydroxyacetone phosphate (or glycerone phosphate) from glycolysis is used by the cytosolic enzyme glycerol-3-phosphate dehydrogenase [NAD(+)] to synthesize sn-glycerol 3-phosphate. Second, the mitochondrial outer membrane enzyme glycerol-3-phosphate acyltransferase esterifies an acyl-group to the sn-1 position of sn-glycerol 3-phosphate to form 1-acyl-sn-glycerol 3-phosphate (lysophosphatidic acid or LPA). Third, the enzyme 1-acyl-sn-glycerol-3-phosphate acyltransferase converts LPA into phosphatidic acid (PA or 1,2-diacyl-sn-glycerol 3-phosphate) by esterifying an acyl-group to the sn-2 position of the glycerol backbone. PA is then transferred to the inner mitochondrial membrane to continue cardiolipin synthesis. Fourth, magnesium-dependent phosphatidate cytidylyltransferase catalyzes the conversion of PA into CDP-diacylglycerol. Fifth, CDP-diacylglycerol--glycerol-3-phosphate 3-phosphatidyltransferase synthesizes phosphatidylglycerophosphate (PGP). Sixth, phosphatidylglycerophosphatase and protein-tyrosine phosphatase dephosphorylates PGP to form phosphatidylglycerol (PG). Last, cardiolipin synthase catalyzes the synthesis of cardiolipin by transferring a phosphatidyl group from a second CDP-diacylglycerol to PG. It requires a divalent metal cation cofactor.

Reactions among these elements:
1. Dihydroxyacetone phosphate + NADH => Glycerol 3-phosphate + NAD; catalysed by Glycerol-3-phosphate dehydrogenase [NAD(+)], cytoplasmic (GPD1)
2. Decanoyl-CoA + Glycerol 3-phosphate => Coenzyme A + LysoPA(10:0/0:0); catalysed by Glycerol-3-phosphate acyltransferase (GPAM), glycerol-3-phosphate acyltransferase
3. LysoPA(10:0/0:0) + Isododecanoyl-CoA => Coenzyme A + PA(10:0/i-12:0); catalysed by 1-Acyl-sn-glycerol-3-phosphate acyltransferase epsilon

Proteins:
Glycerol-3-phosphate dehydrogenase [NAD(+)], cytoplasmic (GPD1, P21695); 1-Acyl-sn-glycerol-3-phosphate acyltransferase epsilon (AGPAT5, Q9NUQ2); Phosphatidate cytidylyltransferase 2 (CDS2, O95674); CDP-diacylglycerol--glycerol-3-phosphate 3-phosphatidyltransferase, mitochondrial (PGS1, Q32NB8); Phosphatidylglycerophosphatase and protein-tyrosine phosphatase 1 (PTPMT1, Q8WUK0); Cardiolipin synthase (CRLS1, Q9UJA2); Glycerol-3-phosphate acyltransferase

Genes in the diagram:
GPAM

Metabolites:
CDP-DG(i-18:0/i-24:0); Coenzyme A; Cytidine monophosphate; Cytidine triphosphate; Decanoyl-CoA; Dihydroxyacetone phosphate; Glycerol 3-phosphate; Hydrogen Ion; Isododecanoyl-CoA; LysoPA(10:0/0:0); NAD; NADH; PA(10:0/i-12:0); PG(16:0/16:0); Phosphate; Pyrophosphate; Water

References:
PMID 16678169, PMID 21173190, PMID 22409430, PMID 18238778, PMID 24549054, PMID 7772607, PMID 14702039, PMID 17974005